# Cardiolipin Biosynthesis CL(15:0/i-17:0/i-20:0/a-25:0) (SMP0663818)

Organism: Rattus norvegicus
Category: Metabolite Pathway / Metabolic
Propagated by homology from SMP0223304

## Summary
Cardiolipin (CL) is an important component of the inner mitochondrial membrane where it constitutes about 20% of the total lipid composition. It is essential for the optimal function of numerous enzymes that are involved in mitochondrial energy metabolism (Wikipedia). Cardiolipin biosynthesis occurs mainly in the mitochondria, but there also exists an alternative synthesis route for CDP-diacylglycerol that takes place in the endoplasmic reticulum. This second route may supplement this pathway. All membrane-localized enzymes are coloured dark green in the image. First, dihydroxyacetone phosphate (or glycerone phosphate) from glycolysis is used by the cytosolic enzyme glycerol-3-phosphate dehydrogenase [NAD(+)] to synthesize sn-glycerol 3-phosphate. Second, the mitochondrial outer membrane enzyme glycerol-3-phosphate acyltransferase esterifies an acyl-group to the sn-1 position of sn-glycerol 3-phosphate to form 1-acyl-sn-glycerol 3-phosphate (lysophosphatidic acid or LPA). Third, the enzyme 1-acyl-sn-glycerol-3-phosphate acyltransferase converts LPA into phosphatidic acid (PA or 1,2-diacyl-sn-glycerol 3-phosphate) by esterifying an acyl-group to the sn-2 position of the glycerol backbone. PA is then transferred to the inner mitochondrial membrane to continue cardiolipin synthesis. Fourth, magnesium-dependent phosphatidate cytidylyltransferase catalyzes the conversion of PA into CDP-diacylglycerol. Fifth, CDP-diacylglycerol--glycerol-3-phosphate 3-phosphatidyltransferase synthesizes phosphatidylglycerophosphate (PGP). Sixth, phosphatidylglycerophosphatase and protein-tyrosine phosphatase dephosphorylates PGP to form phosphatidylglycerol (PG). Last, cardiolipin synthase catalyzes the synthesis of cardiolipin by transferring a phosphatidyl group from a second CDP-diacylglycerol to PG. It requires a divalent metal cation cofactor.

## References
PMID 15057822, PMID 22673903, PMID 15489334, PMID 15632090